One subsystem of PlantCoreMetabolism v1.3.0 (cropsinsilico/tissue-specific-FBA-models), a genome-scale metabolic model of an organism or community that the file does not name: 3 reactions.

- NAD + Allysine + H2O => NADH + CPD-468 + 2 H+ in the cytoplasm. ALLYSINE-DEHYDROG-RXN:NIL (EC 1.2.1.31), no gene assigned.
- 2-KETOGLUTARATE + CPD-468 => 2K-ADIPATE + L-Glutamate in the cytoplasm. 2-AMINOADIPATE-AMINOTRANSFERASE-RXN:2-aminoadipate aminotransferase (EC 2.6.1.39), no gene assigned.
- CO-A + 2K-ADIPATE + NAD => CARBON-DIOXIDE + NADH + GLUTARYL-COA in the mitochondrion. 2-KETO-ADIPATE-DEHYDROG-RXN:NIL, no gene assigned.

Subsystem: lysinedegradationII